150 (SBRG/bigg_models): Glycolysis/Gluconeogenesis
Organism: an organism or community that the file does not name
22 reactions and 32 genes.

- D-Glycerate 2-phosphate <-> Phosphoenolpyruvate + H2O in the cytosol. Enolase (EC 4.2.1.11), encoded by ECUMN_3110.
- Phosphoenolpyruvate + H+ + ADP -> Pyruvate + ATP in the cytosol. Pyruvate kinase (EC 2.7.1.40), encoded by ECUMN_2152 or ECUMN_1965.
- Coenzyme A + Pyruvate + Nicotinamide adenine dinucleotide -> Acetyl-CoA + CO2 + Nicotinamide adenine dinucleotide - reduced in the cytosol. Pyruvate dehydrogenase (EC 1.2.1, 1.2.1.51, 1.2.4.1), encoded by ECUMN_0111 and ECUMN_0112 and ECUMN_0113.
- H2O + ATP + Pyruvate -> Phosphoenolpyruvate + Phosphate + AMP + 2 H+ in the cytosol. Phosphoenolpyruvate synthase (EC 2.7.9.2), encoded by ECUMN_1992.
- H2O + D-Glucose 1-phosphate -> Phosphate + D-Glucose in the periplasm. Glucose-1-phosphatase (EC 3.1.3.10), encoded by ECUMN_1184.
- D-Glycerate 2-phosphate <-> 3-Phospho-D-glycerate in the cytosol. Phosphoglycerate mutase (EC 5.4.2.1, 5.4.2.11, 5.4.2.12), encoded by ECUMN_4129 or ECUMN_5026 or ECUMN_0839.
- 3-Phospho-D-glycerate + ATP <-> 3-Phospho-D-glyceroyl phosphate + ADP in the cytosol. Phosphoglycerate kinase (EC 2.7.2.3), encoded by ECUMN_3271.
- Phosphate + Glyceraldehyde 3-phosphate + Nicotinamide adenine dinucleotide <-> 3-Phospho-D-glyceroyl phosphate + H+ + Nicotinamide adenine dinucleotide - reduced in the cytosol. Glyceraldehyde-3-phosphate dehydrogenase (EC 1.2.1.12, 1.2.1.59), encoded by ECUMN_2068.
- D-Fructose 6-phosphate <-> Glyceraldehyde 3-phosphate + Dihydroxyacetone in the cytosol. Fructose 6-phosphate aldolase (EC 4.1.2), encoded by ECUMN_1013 or ECUMN_4478.
- D-Fructose 1,6-bisphosphate <-> Glyceraldehyde 3-phosphate + Dihydroxyacetone phosphate in the cytosol. Fructose-bisphosphate aldolase (EC 4.1.2.13), encoded by ECUMN_2429 or ECUMN_2062 or ECUMN_3270.
- Dihydroxyacetone phosphate <-> Glyceraldehyde 3-phosphate in the cytosol. Triose-phosphate isomerase (EC 5.3.1.1), encoded by ECUMN_4447.
- H2O + D-Fructose 1,6-bisphosphate -> D-Fructose 6-phosphate + Phosphate in the cytosol. Fructose-bisphosphatase (EC 3.1.3.11), encoded by ECUMN_4453 or ECUMN_4765 or ECUMN_3280.
- D-Fructose 6-phosphate + ATP -> H+ + D-Fructose 1,6-bisphosphate + ADP in the cytosol. Phosphofructokinase (EC 2.7.1.11), encoded by ECUMN_4444 or ECUMN_2012.
- D-Glucose 6-phosphate <-> D-Fructose 6-phosphate in the cytosol. Glucose-6-phosphate isomerase (EC 5.3.1.9), encoded by ECUMN_4558.
- D-Glucose 6-phosphate + H2O -> D-Glucose + Phosphate in the cytosol. Glucose-6-phosphate phosphatase (EC 3.1.3.58, 3.1.3.9), encoded by ECUMN_1010.
- ATP + D-Glucose -> D-Glucose 6-phosphate + H+ + ADP in the cytosol. Hexokinase (D-glucose:ATP) (EC 2.7.1.1, 2.7.1.2), encoded by ECUMN_2718.
- Glycogen -> branching glycogen in the cytosol. 1,4-alpha-glucan branching enzyme (glycogen -> bglycogen) (EC 2.4.1.18), encoded by ECUMN_3896.
- Phosphate + branching glycogen -> D-Glucose 1-phosphate in the cytosol. Glycogen phosphorylase (EC 2.4.1.1), encoded by ECUMN_3876.
- H+ + ATP + D-Glucose 1-phosphate -> Diphosphate + ADPglucose in the cytosol. Glucose-1-phosphate adenylyltransferase (EC 2.7.7.27), encoded by ECUMN_3894.
- ADPglucose -> Glycogen + H+ + ADP in the cytosol. Glycogen synthase (ADPGlc) (EC 2.4.1.21), encoded by ECUMN_3893.
- Phosphate + Glycogen -> D-Glucose 1-phosphate in the cytosol. Glycogen phosphorylase, encoded by ECUMN_3876.
- branching glycogen -> Glycogen in the cytosol. Glycogen debranching enzyme (bglycogen -> glycogen) (EC 2.4.1.18), encoded by ECUMN_3895.

Genes: ECUMN_3110, ECUMN_1013, ECUMN_4478, ECUMN_2429, ECUMN_2062, ECUMN_3270, ECUMN_4453, ECUMN_4765, ECUMN_3280, ECUMN_1184, ECUMN_1010, ECUMN_2068, ECUMN_3896, ECUMN_3876, ECUMN_3893, ECUMN_3895, ECUMN_3894, ECUMN_2718, ECUMN_0111, ECUMN_0112, ECUMN_0113, ECUMN_4444, ECUMN_2012, ECUMN_4558, ECUMN_3271, ECUMN_4129, ECUMN_5026, ECUMN_0839, ECUMN_1992, ECUMN_2152, ECUMN_1965, ECUMN_4447